RECON4_modified (SysBioChalmers/EnzymeConstrained_humanModels): Transport, extracellular (part 10 of 16)
Organism: an organism or community that the file does not name
3223 reactions and 376 genes.

1795. HMR_5450
   glucose [extracellular] + Na+ [extracellular] → glucose [cytosol] + Na+ [cytosol]
   Genes: SLC5A9 or SLC5A2 or SLC5A12 or SLC5A10 or SLC5A11

1796. Glucose Transport (Uniport), EC 3.2.1.50
   glucose [extracellular] ⇌ glucose [cytosol]
   Genes: SLC2A3 or SLC2A9 or SLC2A1 or SLC2A11 or SLC2A8 or SLC2A12 or SLC2A6 or SLC2A2 or SLC2A14 or SLC2A4 or SLC2A7 or SLC2A10 or SLC2A11 or SLC2A6
   Evidence: PMID 10421229, 10821868, 10860667, 10860996, 10970791, 11247674, 11583593, 11592815, 11780753, 11832379, 11882499, 12135767, 12483288, 12504846, 12750891, 12914765, 14739288, 15033637, 1701966, 2182619, 2656669, 3103217, 3170580, 3399500, 3839598, 7926364, 8504756, 9230074, 9770484

1797. Transport of D-Glucose  via Proton Symport, EC 3.2.1.50
   glucose [extracellular] + 2 H+ [extracellular] ⇌ glucose [cytosol] + 2 H+ [cytosol]
   Genes: SLC5A1
   Evidence: PMID 11024018, 11034615, 12748858, 2490366, 8063771

1798. HMR_8884
   glucose [extracellular] + 2 Na+ [extracellular] → glucose [cytosol] + 2 Na+ [cytosol]
   Genes: SLC5A1

1799. Transport of D-Glucose from Extracellular Space to Cytosol of Mucosal Cells in Small Intestine
   ATP [cytosol] + glucose [extracellular] + H2O [cytosol] + 2 Na+ [extracellular] → ADP [cytosol] + glucose [cytosol] + H+ [cytosol] + 2 Na+ [cytosol] + Pi [cytosol]
   Genes: SLC5A1
   Evidence: PMID 20522896, 14642859

1800. Secretion of L-Glycerate, EC 1.2.3.5
   (S)-Glycerate [cytosol] → (S)-Glycerate [extracellular]
   Evidence: PMID 9604805

1801. Hydrogen Peroxide Transport via Diffusion, EC 2.4.2.8
   H2O2 [extracellular] ⇌ H2O2 [cytosol]
   Evidence: PMID 2989289

1802. H+/K+ Gastric/Non-Gastric P-ATPase And ABC ATPase, EC 3.6.3.10
   ATP [cytosol] + H2O [cytosol] + K+ [extracellular] → ADP [cytosol] + H+ [extracellular] + K+ [cytosol] + Pi [cytosol]
   Genes: ATP4A and ATP4B
   Evidence: PMID 2160952, 7900835

1803. Lactose Transport from Golgi to Extracellular (Via Vesicle), EC 1.14.13.9
   lactose [Golgi apparatus] → lactose [extracellular]

1804. Transport of Lipoate  via Sodium Symport
   ATP [cytosol] + H2O [cytosol] + lipoic acid [extracellular] + Na+ [extracellular] → ADP [cytosol] + H+ [cytosol] + lipoic acid [cytosol] + Na+ [cytosol] + Pi [cytosol]
   Genes: SLC5A6
   Evidence: PMID 10329687, 10334869, 12646417, 15561972, 9516450

1805. Lysophosphatidylcholine Transport
   2-lysolecithin pool [extracellular] ⇌ 2-lysolecithin pool [cytosol]
   Evidence: PMID 9430701

1806. Monoacylglycerol 2 Transport, EC 1.2.1.5
   1-acylglycerol-3P-LD-TG1 pool [extracellular] ⇌ 1-acylglycerol-3P-LD-TG1 pool [cytosol]
   Evidence: PMID 10344773

1807. Na+/K+ Exchanging ATPase, EC 3.6.3.9
   ATP [cytosol] + H2O [cytosol] + K+ [extracellular] + Na+ [cytosol] → ADP [cytosol] + H+ [cytosol] + K+ [cytosol] + Na+ [extracellular] + Pi [cytosol]
   Genes: (ATP1A3 and ATP1B1) or (ATP1A2 and ATP1B4) or (ATP1B3 and ATP1A1) or (ATP1A4 and ATP1B1) or (ATP1A3 and ATP1B2) or (ATP1B2 and ATP1A1) or (ATP1A2 and ATP1B2) or (ATP1B1 and ATP1A1) or (ATP1B4 and ATP1A1) or (ATP1B4 and ATP1A4) or (ATP1A2 and ATP1B1)
   Evidence: PMID 10456317, 8833915, 9159180

1808. Sodium Transport (Uniport)
   Na+ [extracellular] ⇌ Na+ [cytosol]
   Genes: SLC5A1 or SLC5A5 or SLC5A3
   Evidence: PMID 10893432, 11024018, 11034615, 12679487, 12748858, 1372904, 15546855, 2490366, 7537337, 7789985, 8063771, 8559252, 8806637, 9341168

1809. Sodium/Ammonium Proton Antiporter
   Na+ [cytosol] + NH4+ [extracellular] ⇌ Na+ [extracellular] + NH4+ [cytosol]
   Genes: SLC9A3 or SLC9A1 or SLC9A2 or SLC9A3
   Evidence: PMID 10444453, 12845533, 2536298, 2581505, 7631746, 8199403, 8595899

1810. Transport of Ammonium ion via Proton Antiport, EC 2.7.4.6
   H+ [extracellular] + NH4+ [cytosol] ⇌ H+ [cytosol] + NH4+ [extracellular]
   Genes: RHAG or RHBG
   Evidence: PMID 10444453, 11024028, 12920597, 1417776, 14966114, 15284342, 8595899

1811. Phosphatidylcholine Transporter
   ATP [cytosol] + H2O [cytosol] + PC-LD pool [cytosol] → ADP [cytosol] + H+ [cytosol] + PC-LD pool [extracellular] + Pi [cytosol]
   Genes: ABCB4 or ABCA1
   Evidence: PMID 11826283, 7912658

1812. Fatty Acid Transport via Diffusion, EC 1.14.99.1
   Phytanate [extracellular] ⇌ Phytanate [cytosol]

1813. Fatty Acid Retinol Efflux
   Fatty Acid Retinol [cytosol] → Fatty Acid Retinol [extracellular]
   Evidence: PMID 1503811

1814. Fatty Acid Retinol Efflux (9-Cis)
   Fatty Acid 9-Cis-Retinol [cytosol] → Fatty Acid 9-Cis-Retinol [extracellular]
   Evidence: PMID 1503811

1815. Rtotal2 Transport, EC 1.7.14.1
   R Total 2 Position [extracellular] ⇌ R Total 2 Position [cytosol]
   Evidence: PMID 14598172

1816. Rtotal3 Transport
   R Total 3 Position [extracellular] ⇌ R Total 3 Position [cytosol]
   Evidence: PMID 14598172

1817. Thiamine Triphosphate Transport in via Anion Antiport
   3 H2O [extracellular] + thiamin-PPP [cytosol] → 3 H2O [cytosol] + thiamin-PPP [extracellular]
   Genes: SLC19A1
   Evidence: PMID 10542220, 14770311

1818. Glucuronidated Compound Transport, EC 1.8.1.9
   ATP [cytosol] + H2O [cytosol] + testosterone glucuronide [cytosol] → ADP [cytosol] + H+ [cytosol] + Pi [cytosol] + testosterone glucuronide [extracellular]
   Genes: ABCC1 or ABCC1

1819. Cholesterol Ester Transporter
   Cholesterol Ester [extracellular] ⇌ Cholesterol Ester [cytosol]
   Evidence: PMID 12840657

1820. 24 Trihydroxy Cholesterol Transport, EC 6.2.1.7
   cholest-5-ene-3beta,7alpha,24(S)-triol [cytosol] ⇌ cholest-5-ene-3beta,7alpha,24(S)-triol [extracellular]

1821. 25 Trihydroxy Cholesterol Transport, EC 6.2.1.7
   cholest-5-ene-3beta,7alpha,25-triol [cytosol] ⇌ cholest-5-ene-3beta,7alpha,25-triol [extracellular]

1822. 27 Trihydroxy Cholesterol Transport
   cholest-5-ene-3beta,7alpha,27-triol [cytosol] ⇌ cholest-5-ene-3beta,7alpha,27-triol [extracellular]

1823. ATP-Binding Cassette (ABC) Tcdb:3.A.1.208.9, EC 1.14.13.70
   ATP [endoplasmic reticulum] + bilirubin-bisglucuronoside [endoplasmic reticulum] + H2O [endoplasmic reticulum] → ADP [endoplasmic reticulum] + bilirubin-bisglucuronoside [extracellular] + H+ [endoplasmic reticulum] + Pi [endoplasmic reticulum]
   Genes: ABCC3
   Evidence: PMID 16847695, 16983557

1824. Facilitated Diffusion
   FAD [extracellular] ⇌ FAD [cytosol]
   Evidence: PMID 14977409, 17466261

1825. ATP-Binding Cassette (ABC) Tcdb:3.A.1.204.5
   ATP [endoplasmic reticulum] + cholesterol [endoplasmic reticulum] + H2O [endoplasmic reticulum] → ADP [endoplasmic reticulum] + cholesterol [extracellular] + H+ [endoplasmic reticulum] + Pi [endoplasmic reticulum]
   Genes: ABCG5 and ABCG8
   Evidence: PMID 15209530

1826. Vesicular Transport
   ATP [peroxisome] + H2O [peroxisome] + taurocholate [peroxisome] → ADP [peroxisome] + H+ [peroxisome] + Pi [peroxisome] + taurocholate [extracellular]
   Evidence: PMID 12663868, 14716480, 15209530, 15297262, 1599411, 17416343, 9068608

1827. Vesicular Transport
   ATP [peroxisome] + H2O [peroxisome] + taurochenodeoxycholate [peroxisome] → ADP [peroxisome] + H+ [peroxisome] + Pi [peroxisome] + taurochenodeoxycholate [extracellular]
   Evidence: PMID 15297262, 17416343

1828. Free Diffusion, EC 4.2.1.1
   formaldehyde [extracellular] ⇌ formaldehyde [cytosol]
   Evidence: PMID 10938543, 11493685, 12713833, 12747791, 14640555, 17259996, 17504134, 17826101, 7011879, 7672338

1829. Facilitated Diffusion, EC 4.2.1.1
   Pi [cytosol] → Pi [extracellular]
   Evidence: PMID 10938543, 11493685, 12713833, 12747791, 14640555, 17259996, 17504134, 17826101, 7011879, 7672338

1830. ATP-Binding Cassette (ABC) Tcdb:3.A.1.211.1, EC 1.3.1.27
   ATP [cytosol] + H2O [cytosol] + Gm4-Pool [cytosol] → ADP [cytosol] + H+ [cytosol] + Pi [cytosol] + Gm4-Pool [extracellular]
   Genes: ABCA1
   Evidence: PMID 16858612

1831. Phosphate Transport In/Out via Na+ Symporter
   1.5 Na+ [extracellular] + Pi [extracellular] ⇌ 1.5 Na+ [cytosol] + Pi [cytosol]
   Genes: SLC20A1 or SLC20A2
   Evidence: PMID 12759754

1832. Transport of Alanylalanine by the Apical Pept1 Amino Acid Transporters
   H+ [extracellular] + D-Alanyl-D-Alanine [extracellular] → H+ [cytosol] + D-Alanyl-D-Alanine [cytosol]
   Genes: SLC15A1
   Evidence: PMID 7858848, 14965252, 14977407, 10330047

1833. Transport of L-Carnosine by the Apical Pept1 Amino Acid Transporters
   H+ [extracellular] + carnosine [extracellular] → carnosine [cytosol] + H+ [cytosol]
   Genes: SLC15A1
   Evidence: PMID 7858848, 14965252, 14977407, 10330047

1834. Transport of Carnosine
   carnosine [extracellular] ⇌ carnosine [cytosol]

1835. Transport of Glycyl-Glycine by the Apical Pept1 Amino Acid Transporters
   Glycyl-Glycine [extracellular] → Glycyl-Glycine [cytosol]
   Genes: SLC15A1
   Evidence: PMID 7858848, 14965252, 14977407, 10330047

1836. Transport of Glycylphenylalanine by the Apical Pept1 Amino Acid Transporters
   H+ [extracellular] + Glycyl-Phenylalanine [extracellular] → H+ [cytosol] + Glycyl-Phenylalanine [cytosol]
   Genes: SLC15A1
   Evidence: PMID 7858848, 14965252, 14977407, 10330047

1837. Transport of Glycylsarcosine by the Apical Pept1 Amino Acid Transporters
   H+ [extracellular] + Glycylsarcosine [extracellular] → H+ [cytosol] + Glycylsarcosine [cytosol]
   Genes: SLC15A1
   Evidence: PMID 7858848, 14965252, 14977407, 10330047

1838. Transport of Leucylglycine by the Apical Pept1 Amino Acid Transporters
   H+ [extracellular] + Leucyl-Glycine [extracellular] → H+ [cytosol] + Leucyl-Glycine [cytosol]
   Genes: SLC15A1
   Evidence: PMID 7858848, 14965252, 14977407, 10330047

1839. Transport of Phosphatidylcholine
   PC-LD pool [cytosol] → PC-LD pool [extracellular]

1840. Transport of Q10
   ubiquinone [extracellular] ⇌ ubiquinone [cytosol]

1841. Acid Phosphatase (FMN), Extracellular
   H2O + FMN → Pi + riboflavin  (extracellular)
   Genes: ACP1 or ALPI

1842. HMR_6505
   riboflavin [cytosol] ⇌ riboflavin [extracellular]

1843. HMR_8730
   ATP [cytosol] + H2O [cytosol] + riboflavin [extracellular] → ADP [cytosol] + Pi [cytosol] + riboflavin [cytosol]

1844. Postulated Transport Reaction
   riboflavin [extracellular] ⇌ riboflavin [cytosol]
   Evidence: PMID 10049700, 10574970, 11389679, 11557028, 11564694, 12824232, 12930836, 14574404, 16288981, 911815

1845. Secretion of Riboflavin
   ATP [cytosol] + H2O [cytosol] + riboflavin [cytosol] → ADP [cytosol] + H+ [cytosol] + Pi [cytosol] + riboflavin [extracellular]
   Genes: SLC52A1 or SLC52A2
   Evidence: PMID 21854757, 20463145

1846. Riboflavin Transport (ATP Dependent)
   ATP [cytosol] + H2O [cytosol] + riboflavin [extracellular] → ADP [cytosol] + H+ [cytosol] + Pi [cytosol] + riboflavin [cytosol]
   Genes: SLC52A3
   Evidence: PMID 8304455

1847. K Transport
   H+ [cytosol] + K+ [extracellular] ⇌ H+ [extracellular] + K+ [cytosol]

1848. (R)-Pantetheine Amidohydrolase, EC 3.5.1.92
   H2O + pantetheine → pantothenate + cysteamine  (extracellular)

1849. Cysteamine:Oxygen Oxidoreductase, Extracellular, EC 1.13.11.19
   O2 + cysteamine → H+ + hypotaurine  (extracellular)

1850. HMR_4721
   Na+ [extracellular] + pantothenate [extracellular] → Na+ [cytosol] + pantothenate [cytosol]
   Genes: SLC5A6

1851. Release of Pantothenate
   pantothenate [cytosol] → pantothenate [extracellular]
   Evidence: PMID 21749321

1852. HMR_8930
   ATP [cytosol] + H2O [cytosol] + 2 Na+ [extracellular] + pantothenate [extracellular] → ADP [cytosol] + 2 Na+ [cytosol] + pantothenate [cytosol] + Pi [cytosol]
   Genes: SLC5A6

1853. Transport of (R)-Pantothenate
   pantothenate [extracellular] ⇌ pantothenate [cytosol]

1854. HMR_9607
   2 Na+ [extracellular] + pantothenate [extracellular] → 2 Na+ [cytosol] + pantothenate [cytosol]
   Genes: SLC5A6

1855. Pantothenate Sodium Symporter Ii
   ATP [cytosol] + H2O [cytosol] + Na+ [extracellular] + pantothenate [extracellular] → ADP [cytosol] + H+ [cytosol] + Na+ [cytosol] + pantothenate [cytosol] + Pi [cytosol]
   Genes: SLC5A6
   Evidence: PMID 10329687, 10334869, 12646417, 15561972, 9516450

1856. Pantothenate Sodium Symporter Ii
   ATP [cytosol] + H2O [cytosol] + 2 Na+ [extracellular] + pantothenate [extracellular] → ADP [cytosol] + H+ [cytosol] + 2 Na+ [cytosol] + pantothenate [cytosol] + Pi [cytosol]
   Genes: SLC5A6

1857. Phosphopantetheine Adenylyltransferase, Extracellular, EC 2.7.7.3
   ATP + H+ + phosphopantetheine ⇌ PPi + dephospho-CoA  (extracellular)

1858. Transport of Ubiquinol into Lymph
   ubiquinol [cytosol] ⇌ ubiquinol [extracellular]
   Evidence: PMID 17482886

1859. Uptake of Rtotal2
   ATP [cytosol] + CoA [cytosol] + R Total 2 Position [extracellular] → AMP [cytosol] + PPi [cytosol] + R Total 2 Coenzyme A [cytosol]
   Genes: SLC27A4
   Evidence: PMID 10518211, 20086080, 12856180

1860. Uptake of Rtotal3
   ATP [cytosol] + CoA [cytosol] + R Total 3 Position [extracellular] → AMP [cytosol] + PPi [cytosol] + R Total 3 Coenzyme A [cytosol]
   Genes: SLC27A4
   Evidence: PMID 10518211, 20086080, 12856180

1861. Secretion of Sulfocysteine into Extracellular Space
   S-Sulfo-L-Cysteine [cytosol] ⇌ S-Sulfo-L-Cysteine [extracellular]
   Evidence: PMID 2621485

1862. Transport of 3- (4-Hydroxyphenyl)Pyruvate
   4-hydroxyphenylpyruvate [extracellular] ⇌ 4-hydroxyphenylpyruvate [cytosol]

1863. Transport of 3-Methyl-2-Oxobutanoate
   3-methyl-2-oxobutyrate [extracellular] ⇌ 3-methyl-2-oxobutyrate [cytosol]

1864. Transport of 3-Methyl-2-Oxopentanoate
   2-oxo-3-methylvalerate [extracellular] ⇌ 2-oxo-3-methylvalerate [cytosol]

1865. Transport of 4-Methyl-2-Oxopentanoate
   4-methyl-2-oxopentanoate [extracellular] ⇌ 4-methyl-2-oxopentanoate [cytosol]

1866. Transport of 5-S-Methyl-5-Thioadenosine
   5-methylthioadenosine [extracellular] ⇌ 5-methylthioadenosine [cytosol]

1867. Transport of 5-Oxoprolinate
   2 Na+ [extracellular] + 5-oxoproline [extracellular] ⇌ 5-oxoproline [cytosol] + 2 Na+ [cytosol]

1868. Transport of S-Adenosyl-L-Homocysteine
   SAH [extracellular] ⇌ SAH [cytosol]

1869. Transport of 5-Amino-1- (5-Phospho-D-Ribosyl)Imidazole-4-Carboxamide, EC 1.1.1.44
   AICAR [extracellular] ⇌ AICAR [cytosol]

1870. Transport of Anthranilate
   anthranilate [extracellular] ⇌ anthranilate [cytosol]

1871. Transport of N-Carbamoyl-L-Aspartate
   N-carbamoyl-L-aspartate [extracellular] ⇌ N-carbamoyl-L-aspartate [cytosol]

1872. Transport of L-Malate
   malate [extracellular] ⇌ malate [cytosol]

1873. Transport of Glyceraldehyde
   Na+ [extracellular] + glyceraldehyde [extracellular] ⇌ glyceraldehyde [cytosol] + Na+ [cytosol]

1874. Transport of 3-Hydroxyanthranilate
   3-hydroxyanthranilate [extracellular] ⇌ 3-hydroxyanthranilate [cytosol]

1875. Transport of 2-Phospho-D-Glycerate
   2-phospho-D-glycerate [extracellular] ⇌ 2-phospho-D-glycerate [cytosol]

1876. Transport of Choline Phosphate
   phosphocholine [extracellular] ⇌ phosphocholine [cytosol]

1877. Transport of Cystine
   L-cystathionine [extracellular] ⇌ L-cystathionine [cytosol]

1878. Transport of dCMP
   dCMP [extracellular] ⇌ dCMP [cytosol]

1879. Transport of Dihydroxyacetone Phosphate
   DHAP [extracellular] ⇌ DHAP [cytosol]

1880. Transport of Dimethylglycine
   dimethylglycine [extracellular] ⇌ dimethylglycine [cytosol]

1881. Transport of Ethanolamine Phosphate
   ethanolamine-phosphate [extracellular] ⇌ ethanolamine-phosphate [cytosol]

1882. Transport of Fumarate
   fumarate [extracellular] ⇌ fumarate [cytosol]

1883. Transport of Glycerophosphocholine
   sn-glycerol-3-PC [extracellular] ⇌ sn-glycerol-3-PC [cytosol]

1884. Transport of D-Glucuronate
   glucuronate [extracellular] ⇌ glucuronate [cytosol]

1885. Transport of Isocitrate
   isocitrate [extracellular] ⇌ isocitrate [cytosol]

1886. Transport of L-2-Aminoadipate
   L-2-aminoadipate [extracellular] ⇌ L-2-aminoadipate [cytosol]

1887. Transport of Xanthine
   xanthine [extracellular] ⇌ xanthine [cytosol]

1888. Transport of XMP
   xanthosine-5-phosphate [extracellular] ⇌ xanthosine-5-phosphate [cytosol]

1889. Transport of Xanthosine
   xanthosine [extracellular] ⇌ xanthosine [cytosol]

1890. Transport of 3-Phospho-D-Glycerate
   3-phospho-D-glycerate [extracellular] ⇌ 3-phospho-D-glycerate [cytosol]

1891. Transport of UDP-Glucuronate
   UDP-glucuronate [extracellular] ⇌ UDP-glucuronate [cytosol]

1892. HMR_7568, EC 2.4.1.212
   UDP-glucuronate [cytosol] + UDP-N-acetylglucosamine [cytosol] → hyaluronan biosynthesis, precursor 1 [extracellular] + 2 UDP [cytosol]
   Genes: HAS3 or HAS1 or HAS2

1893. HMR_7569, EC 2.4.1.212
   hyaluronan biosynthesis, precursor 1 [extracellular] + UDP-glucuronate [cytosol] + UDP-N-acetylglucosamine [cytosol] → hyaluronate [extracellular] + 2 UDP [cytosol]
   Genes: HAS3 or HAS1 or HAS2

1894. Transport of IMP
   IMP [extracellular] ⇌ IMP [cytosol]

1895. Transport of Glycerophosphoric Acid
   sn-glycerol-3-phosphate [extracellular] ⇌ sn-glycerol-3-phosphate [cytosol]

1896. Formation of Glycerol-3-Phosphate, EC 3.1.1.4
   Glycerol 2-Phosphate ⇌ sn-glycerol-3-phosphate  (cytosol)
   Evidence: PMID 182119, 3829393

1897. Transport of Nicotinate D-Ribonucleotide
   nicotinate ribonucleotide [extracellular] ⇌ nicotinate ribonucleotide [cytosol]

1898. Transport of Orotidylic Acid
   orotidine-5-phosphate [extracellular] ⇌ orotidine-5-phosphate [cytosol]

1899. CAMP Transport (ATP-Dependent)
   ATP [cytosol] + cAMP [cytosol] + H2O [cytosol] → ADP [cytosol] + cAMP [extracellular] + H+ [cytosol] + Pi [cytosol]
   Genes: ABCC5 or ABCC11 or ABCC4
   Evidence: PMID 11447229, 12637526, 12835412, 14507663, 15631998

1900. CGMP Transport (ATP-Dependent)
   ATP [cytosol] + cGMP [cytosol] + H2O [cytosol] → ADP [cytosol] + cGMP [extracellular] + H+ [cytosol] + Pi [cytosol]
   Genes: ABCC5 or ABCC11 or ABCC4
   Evidence: PMID 11447229, 12637526, 12835412, 14507663, 15631998

1901. Transport of L-Arginosuccinic Acid
   argininosuccinate [cytosol] → argininosuccinate [extracellular]

1902. Transport of Creatine Phosphate, Extracellular (Assumed Diffusion)
   creatine-phosphate [cytosol] ⇌ creatine-phosphate [extracellular]

1903. Transport of Cis-Aconitate, Extracellular
   cis-aconitate [cytosol] + 3 Na+ [cytosol] ⇌ 3 Na+ [extracellular] + cis-aconitate [extracellular]

1904. Transport of Azelaic Acid (C08261, Azelate), Extracellular
   azelaic acid [cytosol] ⇌ azelaic acid [extracellular]

1905. Transport of Hippurate (Benzoylglycine), Extracellular
   hippurate [cytosol] ⇌ hippurate [extracellular]

1906. Secretion of 3-Methyl-Thio-Propionate, EC 3.1.1.3
   3-Methyl-Thio-Propionate [cytosol] → 3-Methyl-Thio-Propionate [extracellular]
   Evidence: PMID 3899101, 3085650, 1770796, 3689352

1907. Transport of Phenyl Lactate, EC 3.1.1.4
   H+ [cytosol] + Phenyllactate [cytosol] ⇌ H+ [extracellular] + Phenyllactate [extracellular]

1908. Transport of 21-Hydroxypregnenolone, Active Transport, EC 3.1.1.4
   ATP [cytosol] + H2O [cytosol] + 21-Hydroxypregnenolone [cytosol] → ADP [cytosol] + H+ [cytosol] + Pi [cytosol] + 21-Hydroxypregnenolone [extracellular]

1909. Transport of 21-Hydroxypregnenolone, Diffusion, EC 3.1.1.4
   21-Hydroxypregnenolone [cytosol] ⇌ 21-Hydroxypregnenolone [extracellular]

1910. Transport of 3- (4-Hydroxyphenyl)Lactate, EC 3.1.1.4
   4-hydroxyphenyllactate [cytosol] + H+ [cytosol] ⇌ H+ [extracellular] + 4-hydroxyphenyllactate [extracellular]

1911. Transport of 3-Hydroxy-2-Methylpropanoate, Diffusion, EC 3.1.1.4
   3-hydroxyisobutyrate [cytosol] ⇌ 3-hydroxyisobutyrate [extracellular]

1912. Transport of 3- (3-Hydroxy-Phenyl)Propionate Hydroxy Derivative Glucuronide into Urine, EC 3.1.1.4
   3-(3-Hydroxy-Phenyl)Propionate Hydroxy Derivative Glucuronide [cytosol] ⇌ 3-(3-Hydroxy-Phenyl)Propionate Hydroxy Derivative Glucuronide [extracellular]
   Evidence: PMID 11375750

1913. Transpot of 3-Hydroxypropionate, EC 3.1.1.4
   hydracrylate [cytosol] ⇌ hydracrylate [extracellular]

1914. Transport of 3-Methoxytyramine, Diffusion, EC 3.1.1.4
   3-methoxytyramine [cytosol] ⇌ 3-methoxytyramine [extracellular]

1915. Transport of 3-Ureidoisobutyrate, Diffusion, EC 3.1.1.4
   3-ureidoisobutyrate [cytosol] ⇌ 3-ureidoisobutyrate [extracellular]

1916. Diffusion of 4-Acetamidobutanoate, EC 3.1.1.4
   4-acetamidobutanoate [extracellular] ⇌ 4-acetamidobutanoate [cytosol]

1917. Transport of 4- (Trimethylammonio)Butanoate, Sodium Symport, EC 3.1.1.4
   gamma-butyrobetaine [cytosol] + Na+ [cytosol] ⇌ Na+ [extracellular] + gamma-butyrobetaine [extracellular]

1918. Transport of 4- (Trimethylammonio)Butanoate, Proton Symport, EC 3.1.1.4
   gamma-butyrobetaine [cytosol] + H+ [cytosol] ⇌ H+ [extracellular] + gamma-butyrobetaine [extracellular]

1919. Transport of 5, 6-Dihydrothymine, Sodium Symport, EC 3.1.1.4
   dihydrothymine [cytosol] + Na+ [cytosol] ⇌ Na+ [extracellular] + dihydrothymine [extracellular]

1920. Transport of 5, 6-Dihydrothymine, Diffusion, EC 3.1.1.4
   dihydrothymine [cytosol] ⇌ dihydrothymine [extracellular]

1921. Transport of 5, 6-Dihydrouracil, Sodium Symport, EC 3.1.1.4
   5,6-Dihydrouracil [cytosol] + Na+ [cytosol] ⇌ Na+ [extracellular] + 5,6-Dihydrouracil [extracellular]

1922. Transport of 5, 6-Dihydrouracil, Diffusion, EC 3.1.1.4
   5,6-Dihydrouracil [cytosol] ⇌ 5,6-Dihydrouracil [extracellular]

1923. Transport of 5(S)-HPETE, Active Transport, EC 3.1.1.4
   5(S)-HPETE [cytosol] + ATP [cytosol] + H2O [cytosol] → ADP [cytosol] + H+ [cytosol] + Pi [cytosol] + 5(S)-HPETE [extracellular]
   Evidence: PMID 9831619, 5555776, 23104810

1924. Transport of 5(S)-HPETE, Diffusion, EC 3.1.1.4
   5(S)-HPETE [cytosol] ⇌ 5(S)-HPETE [extracellular]

1925. Transport of Cholesta-5, 7-Dien-3Beta-Ol, Active Transport, EC 3.1.1.4
   ATP [cytosol] + H2O [cytosol] + provitamin D3 [cytosol] → ADP [cytosol] + H+ [cytosol] + Pi [cytosol] + provitamin D3 [extracellular]

1926. Transport of Cholesta-5, 7-Dien-3Beta-Ol, Diffusion, EC 3.1.1.4
   provitamin D3 [cytosol] ⇌ provitamin D3 [extracellular]

1927. D-Arabitol Transport via Diffusion, EC 3.1.1.4
   D-Arabitol [extracellular] ⇌ D-Arabitol [cytosol]

1928. D-Arabitol Transport in via Proton Symporter, EC 3.1.1.4
   H+ [extracellular] + D-Arabitol [extracellular] ⇌ H+ [cytosol] + D-Arabitol [cytosol]

1929. Transport of N-Acetyl-L-Glutamate, Diffusion, EC 3.1.1.4
   N-acetyl-L-glutamate [cytosol] ⇌ N-acetyl-L-glutamate [extracellular]

1930. Extracellular Transport of Acetyl-Glycine, EC 3.1.1.4
   Acetyl-Glycine [cytosol] ⇌ Acetyl-Glycine [extracellular]
   Evidence: PMID 24816252

1931. Intracellular Transport of Acetyl-Lysine, EC 3.1.1.4
   Acetyl-L-Lysine [mitochondria] ⇌ Acetyl-L-Lysine [cytosol]

1932. Transport of Acetyl-Lysine, Extracellular, EC 3.1.1.4
   Acetyl-L-Lysine [cytosol] ⇌ Acetyl-L-Lysine [extracellular]

1933. Diffusion of N(2)-Acetyl-L-Ornithine, EC 3.1.1.4
   N-acetylornithine [cytosol] ⇌ N-acetylornithine [extracellular]

1934. Extracellular Transport of Acetyl-Threonine, EC 3.1.1.4
   Acetyl-Threonine [cytosol] ⇌ Acetyl-Threonine [extracellular]
   Evidence: PMID 24816252

1935. Transport of Adipic Acid, Diffusion, EC 3.1.1.4
   Adipic Acid [cytosol] ⇌ Adipic Acid [extracellular]

1936. Secretion of 2-Hydroxyadipic Acid, EC 3.1.1.4
   2-Hydroxyadipic Acid [cytosol] ⇌ 2-Hydroxyadipic Acid [extracellular]

1937. Transport of Allantoin, EC 3.1.1.4
   allantoin [cytosol] ⇌ allantoin [extracellular]

1938. Transport of S-Adenosyl-L-Methionine, Paracellular Transport, EC 3.1.1.4
   SAM [cytosol] ⇌ SAM [extracellular]
   Evidence: PMID 15901349

1939. Secretion of 19-Hydroxyandrost-4-Ene-3, 17-Dione, EC 3.1.2.2
   19-Hydroxyandrost-4-Ene-3,17-Dione [cytosol] ⇌ 19-Hydroxyandrost-4-Ene-3,17-Dione [extracellular]

1940. Transport of Biliverdin, EC 3.1.2.2
   biliverdin [cytosol] + Na+ [cytosol] ⇌ Na+ [extracellular] + biliverdin [extracellular]

1941. (S)-2-Aminobutanoate, EC 3.1.2.2
   (S)-2-aminobutanoate [cytosol] ⇌ (S)-2-aminobutanoate [extracellular]

1942. Transport of N-Acetylmethionine, Extracellular, EC 3.1.4.2
   Na+ [cytosol] + N-acetylmethionine [cytosol] ⇌ Na+ [extracellular] + N-acetylmethionine [extracellular]
   Genes: SLC13A3
   Evidence: PMID 15337171, 21554324

1943. Transport of Deoxycholate
   3alpha,12alpha-dihydroxy-5beta-cholanate [cytosol] + ATP [cytosol] + H2O [cytosol] → ADP [cytosol] + H+ [cytosol] + Pi [cytosol] + 3alpha,12alpha-dihydroxy-5beta-cholanate [extracellular]
   Genes: ABCB11 or ABCC3 or ABCC11 or ABCB11

1944. Transport of 13(S)-HPODE, Active
   13(S)-HPODE [cytosol] + ATP [cytosol] + H2O [cytosol] → ADP [cytosol] + H+ [cytosol] + Pi [cytosol] + 13(S)-HPODE [extracellular]
   Evidence: PMID 9831619, 5555776, 23104810

1945. Transport of 13(S)-HPODE, Diffusion
   13(S)-HPODE [cytosol] ⇌ 13(S)-HPODE [extracellular]

1946. Transport of 5(S)-HETE, Active Transport
   5(S)-HETE [cytosol] + ATP [cytosol] + H2O [cytosol] → ADP [cytosol] + H+ [cytosol] + Pi [cytosol] + 5(S)-HETE [extracellular]
   Evidence: PMID 9831619, 5555776, 23104810

1947. Transport of 5(S)-HETE, Diffusion
   5(S)-HETE [cytosol] ⇌ 5(S)-HETE [extracellular]

1948. Transport of Taurodeoxycholate
   ATP [cytosol] + H2O [cytosol] + taurodeoxycholate [cytosol] → ADP [cytosol] + H+ [cytosol] + Pi [cytosol] + taurodeoxycholate [extracellular]
   Genes: ABCB11 or ABCC3 or ABCC11 or ABCB11

1949. Transport of Lipoxin A4, Proton Symport
   H+ [cytosol] + lipoxin A4 [cytosol] ⇌ H+ [extracellular] + lipoxin A4 [extracellular]
   Evidence: PMID 7810593

1950. Transport of Lipoxin B4, Proton Symport
   H+ [cytosol] + lipoxin B4 [cytosol] ⇌ H+ [extracellular] + lipoxin B4 [extracellular]
   Evidence: PMID 7810593

1951. Transport of Anandamide, Diffusion
   anandamide [cytosol] ⇌ anandamide [extracellular]
   Evidence: PMID 15979096, 15930521

1952. Transport of 5, 6-EET, Active Transport
   5,6-EET [cytosol] + ATP [cytosol] + H2O [cytosol] → ADP [cytosol] + H+ [cytosol] + Pi [cytosol] + 5,6-EET [extracellular]
   Evidence: PMID 9831619, 5555776, 23104810

1953. Transport of 5, 6-EET, Diffusion
   5,6-EET [cytosol] ⇌ 5,6-EET [extracellular]

1954. Transport of 8, 9-EET, Diffusion
   8,9-EET [cytosol] ⇌ 8,9-EET [extracellular]

1955. Transport of 8, 9-EET, Active Transport
   8,9-EET [cytosol] + ATP [cytosol] + H2O [cytosol] → ADP [cytosol] + H+ [cytosol] + Pi [cytosol] + 8,9-EET [extracellular]
   Evidence: PMID 9831619, 5555776, 23104810

1956. Transport of 9 (10)-Epome, Active Transport
   9(10)-EpOME [cytosol] + ATP [cytosol] + H2O [cytosol] → ADP [cytosol] + H+ [cytosol] + Pi [cytosol] + 9(10)-EpOME [extracellular]
   Evidence: PMID 9831619, 5555776, 23104810

1957. Transport of 9 (10)-Epome, Diffusion
   9(10)-EpOME [cytosol] ⇌ 9(10)-EpOME [extracellular]

1958. Transport of 12 (13)-Epome, FATP
   12(13)-EpOME [cytosol] + ATP [cytosol] + H2O [cytosol] → ADP [cytosol] + H+ [cytosol] + Pi [cytosol] + 12(13)-EpOME [extracellular]
   Evidence: PMID 9831619, 5555776, 23104810

1959. Transport of 12 (13)-Epome, Diffusion
   12(13)-EpOME [cytosol] ⇌ 12(13)-EpOME [extracellular]

1960. Transport of 6-Oxo-Prostaglandin F1Alpha, Intracellular
   6-oxo-prostaglandin F1alpha [endoplasmic reticulum] ⇌ 6-oxo-prostaglandin F1alpha [cytosol]

1961. Transport of 5Beta-Cholestane-3Alpha, 7Alpha, 12Alpha, 24S, 25-Pentol, Active Transport
   ATP [cytosol] + H2O [cytosol] + 5beta-cholestane-3alpha,7alpha,12alpha,24s,25-pentol [cytosol] → ADP [cytosol] + H+ [cytosol] + Pi [cytosol] + 5beta-cholestane-3alpha,7alpha,12alpha,24s,25-pentol [extracellular]
   Genes: ABCB11 or ABCC3 or ABCC11 or ABCB11

1962. Active Transport of 8-Dehydrocholesterol
   ATP [cytosol] + H2O [cytosol] + 8-Dehydrocholesterol [cytosol] → ADP [cytosol] + H+ [cytosol] + Pi [cytosol] + 8-Dehydrocholesterol [extracellular]

1963. Transport of 8-Dehydrocholesterol, Diffusion
   8-Dehydrocholesterol [cytosol] ⇌ 8-Dehydrocholesterol [extracellular]

1964. Transport of Acetyl-Alanine
   N-acetyl-L-alanine [cytosol] ⇌ N-acetyl-L-alanine [extracellular]

1965. Transport of N-Acetyl-L-Asparagine
   N-acetyl-L-asparagine [cytosol] ⇌ N-acetyl-L-asparagine [extracellular]

1966. Transport for Beta-Hydroxy-Beta-Methylbutyrate
   beta-hydroxy-beta-methylbutyrate [cytosol] ⇌ beta-hydroxy-beta-methylbutyrate [extracellular]

1967. Transport of 6-Trans-Leukotriene B4, Active Transport
   6-trans-LTB4 [cytosol] + ATP [cytosol] + H2O [cytosol] → ADP [cytosol] + H+ [cytosol] + Pi [cytosol] + 6-trans-LTB4 [extracellular]
   Evidence: PMID 7966417

1968. Transport of (8Z, 11Z, 14Z)-Eicosatrienoic Acid, Active Transport
   ATP [cytosol] + H2O [cytosol] + (8Z,11Z,14Z)-Eicosatrienoic Acid [cytosol] → ADP [cytosol] + H+ [cytosol] + Pi [cytosol] + (8Z,11Z,14Z)-Eicosatrienoic Acid [extracellular]
   Evidence: PMID 24653705, 9831619, 5555776, 23104810

1969. Transport of Cis, Cis-11, 14-Eicosadienoyl Coenzyme A, Active Transport
   ATP [cytosol] + H2O [cytosol] + Cis,Cis-11,14-Eicosadienoic Acid [cytosol] → ADP [cytosol] + H+ [cytosol] + Pi [cytosol] + Cis,Cis-11,14-Eicosadienoic Acid [extracellular]
   Evidence: PMID 24653705, 9831619, 5555776, 23104810

1970. Transport of Cis, Cis-11, 14-Eicosadienoyl Coenzyme A, Diffusion
   Cis,Cis-11,14-Eicosadienoic Acid [cytosol] ⇌ Cis,Cis-11,14-Eicosadienoic Acid [extracellular]

1971. Transport of Androsterone Sulfate
   androsterone sulfate [cytosol] ⇌ androsterone sulfate [extracellular]
   Evidence: PMID 20649839, 16317684

1972. Transport of 5, 12, 20-Trihete, Active Transport
   5,12,20-TriHETE [cytosol] + ATP [cytosol] + H2O [cytosol] → ADP [cytosol] + H+ [cytosol] + Pi [cytosol] + 5,12,20-TriHETE [extracellular]
   Evidence: PMID 7966417

1973. Transport of Leukotriene B5, Active Transport
   ATP [cytosol] + H2O [cytosol] + leukotriene B5 [cytosol] → ADP [cytosol] + H+ [cytosol] + Pi [cytosol] + leukotriene B5 [extracellular]
   Evidence: PMID 7966417

1974. Extracellular Transport of Cortisone
   cortisone [cytosol] ⇌ cortisone [extracellular]
   Evidence: PMID 20649839, 16317684

1975. Transport of Dodecanedioic Acid by FATP
   ATP [cytosol] + H2O [cytosol] + Dodecanedioic Acid [cytosol] → ADP [cytosol] + H+ [cytosol] + Pi [cytosol] + Dodecanedioic Acid [extracellular]
   Evidence: PMID 24653705, 9831619, 5555776, 23104810

1976. Transport of Dodecanedioic Acid by Diffusion
   Dodecanedioic Acid [cytosol] ⇌ Dodecanedioic Acid [extracellular]

1977. Transport of N-Formimidoyl-L-Glutamate
   N-formimino-L-glutamate [cytosol] ⇌ N-formimino-L-glutamate [extracellular]

1978. Transport of Galactitol
   galactitol [cytosol] ⇌ galactitol [extracellular]

1979. Transport of Glycerol-2-Phosphate
   2 H+ [cytosol] + Glycerol 2-Phosphate [cytosol] ⇌ 2 H+ [extracellular] + Glycerol 2-Phosphate [extracellular]

1980. Diffusion of Glycolate
   glycolate [cytosol] ⇌ glycolate [extracellular]

1981. Transport of Hexadecanediocacid by FATP
   ATP [cytosol] + H2O [cytosol] + Hexadecanediocacid [cytosol] → ADP [cytosol] + H+ [cytosol] + Pi [cytosol] + Hexadecanediocacid [extracellular]
   Evidence: PMID 24653705, 9831619, 5555776, 23104810

1982. Transport of Hexadecanediocacid by Diffusion
   Hexadecanediocacid [cytosol] ⇌ Hexadecanediocacid [extracellular]
   Evidence: PMID 10331655, 11478366

1983. Transport of Homogentisate
   homogentisate [cytosol] ⇌ homogentisate [extracellular]

1984. Transport of Homocitrulline
   Homocitrulline [cytosol] ⇌ Homocitrulline [extracellular]

1985. 3- (3-Hydroxyphenyl)Propionate Transport via Proton Symport, Reversible into Caco 2 Cells
   H+ [extracellular] + 3-(3-Hydroxy-Phenyl)Propionate [extracellular] ⇌ H+ [cytosol] + 3-(3-Hydroxy-Phenyl)Propionate [cytosol]
   Evidence: PMID 15479001, 12663291, 12739169

1986. Transport of Hexanoate, Cytosol
   hexanoyl-CoA [cytosol] ⇌ hexanoyl-CoA [extracellular]

1987. Transport of Indole-3-Acetate
   indoleacetate [cytosol] ⇌ indoleacetate [extracellular]

1988. Transport of W-Carboxy Leukotriene B4, Active Transport
   20-COOH-LTB4 [cytosol] + ATP [cytosol] + H2O [cytosol] → ADP [cytosol] + H+ [cytosol] + Pi [cytosol] + 20-COOH-LTB4 [extracellular]
   Evidence: PMID 7966417

1989. Transport of W-Hydroxyl Leukotriene B4, Intracellular Transport
   20-OH-LTB4 [endoplasmic reticulum] + ATP [endoplasmic reticulum] + H2O [endoplasmic reticulum] → 20-OH-LTB4 [cytosol] + ADP [endoplasmic reticulum] + H+ [endoplasmic reticulum] + Pi [endoplasmic reticulum]
   Evidence: PMID 7966417

1990. Transport of W-Hydroxyl Leukotriene B4, Active Transport
   20-OH-LTB4 [cytosol] + ATP [cytosol] + H2O [cytosol] → ADP [cytosol] + H+ [cytosol] + Pi [cytosol] + 20-OH-LTB4 [extracellular]
   Evidence: PMID 7966417

1991. Transport of L-Pipecolic Acid by Sodium Symport, Extracellular
   Na+ [cytosol] + L-pipecolate [cytosol] ⇌ Na+ [extracellular] + L-pipecolate [extracellular]
   Evidence: PMID 7464982

1992. Transport of Lathosterol, Energy Dependant
   ATP [cytosol] + H2O [cytosol] + lathosterol [cytosol] → ADP [cytosol] + H+ [cytosol] + Pi [cytosol] + lathosterol [extracellular]

1993. Transport of Lathosterol, Diffusion
   lathosterol [cytosol] ⇌ lathosterol [extracellular]

1994. Transport of (R)-Mevalonate
   (R)-mevalonate [cytosol] ⇌ (R)-mevalonate [extracellular]
   Evidence: PMID 3643925

1995. Transport of N-Acetyl-L-Aspartate
   3 Na+ [cytosol] + N-acetyl-L-aspartate [cytosol] ⇌ 3 Na+ [extracellular] + N-acetyl-L-aspartate [extracellular]
   Evidence: PMID 15836629

1996. Transport of N- (Omega)-Hydroxyarginine, Diffusion
   N-(omega)-hydroxyarginine [cytosol] ⇌ N-(omega)-hydroxyarginine [extracellular]

1997. Transport of Oxaloacetate, Proton Symport, EC 5.3.2.2
   H+ [cytosol] + OAA [cytosol] ⇌ H+ [extracellular] + OAA [extracellular]
   Evidence: PMID 10722937

1998. Transport of Phenylacetate by Diffusion
   phenylacetate [cytosol] ⇌ phenylacetate [extracellular]

1999. Transport of Erythro-5-Hydroxy-L-Lysinium, Diffusion
   L-hydroxylysine [cytosol] ⇌ L-hydroxylysine [extracellular]

2000. Transport of O-Phospho-L-Serine, Diffusion
   3-phosphoserine [cytosol] ⇌ 3-phosphoserine [extracellular]

2001. Transport of L-Saccharopinate, Extracellular
   saccharopine [cytosol] ⇌ saccharopine [extracellular]

2002. Transport of Sebacic Acid by Diffusion
   Sebacicacid [cytosol] ⇌ Sebacicacid [extracellular]

2003. Transport of Suberic Acid by Diffusion
   Suberic Acid [cytosol] ⇌ Suberic Acid [extracellular]

2004. Transport of Cis-5, 8-Tetradecadienoic Acid, Active Transport
   ATP [cytosol] + H2O [cytosol] + Cia-5,8, Tetradecadienoic Acid [cytosol] → ADP [cytosol] + H+ [cytosol] + Pi [cytosol] + Cia-5,8, Tetradecadienoic Acid [extracellular]
   Evidence: PMID 24653705, 9831619, 5555776, 23104810

2005. Transport of Cis-5, 8-Tetradecadienoic Acid, Diffusion
   Cia-5,8, Tetradecadienoic Acid [cytosol] ⇌ Cia-5,8, Tetradecadienoic Acid [extracellular]

2006. Transport of L-Threonate by Active Transport
   ATP [cytosol] + H2O [cytosol] + threonate [cytosol] → ADP [cytosol] + H+ [cytosol] + Pi [cytosol] + threonate [extracellular]
   Evidence: PMID 10420182

2007. Transport of N6, N6, N6-Trimethyl-L-Lysine, Diffusion
   N6,N6,N6-trimethyl-L-lysine [cytosol] ⇌ N6,N6,N6-trimethyl-L-lysine [extracellular]

2008. Transport of Thromboxane B2
   ATP [cytosol] + H2O [cytosol] + Thromboxane B2 [cytosol] → ADP [cytosol] + H+ [cytosol] + Pi [cytosol] + Thromboxane B2 [extracellular]
   Evidence: PMID 15070098

2009. Transport of Urocanate
   urocanate [cytosol] ⇌ urocanate [extracellular]

2010. Transport of Acetyl Isoleucine, Extracellular
   Acetyl Isoleucine (Chemspider Id: 9964364) [cytosol] ⇌ Acetyl Isoleucine (Chemspider Id: 9964364) [extracellular]

2011. Transport of Acetyl Leucine, Extracellular
   N-Acetylleucine [cytosol] ⇌ N-Acetylleucine [extracellular]

2012. Transport of Acetyl Homoserine, Extracellular
   Acetylhomoserine [cytosol] ⇌ Acetylhomoserine [extracellular]

2013. Transport of Phenylacetylglycine, Extracellular
   Phenylacetylglycine [cytosol] ⇌ Phenylacetylglycine [extracellular]

2014. Transport of Estriol
   ATP [cytosol] + estriol [cytosol] + H2O [cytosol] → ADP [cytosol] + estriol [extracellular] + H+ [cytosol] + Pi [cytosol]

2015. Secretion of Phenylacetylglycine
   Phenylacetylglycine [cytosol] → Phenylacetylglycine [extracellular]
   Evidence: PMID 19072164